One subsystem of ecModel_batch (SysBioChalmers/EnzymeConstrained_humanModels), a genome-scale metabolic model of Homo sapiens: 385 reactions and 103 genes (part 2 of 2).

- dynorphin A-(1-5) + Dynorphin B (10-13) + Dynorphin B (6-9) → 2 H2O + Dynorphin B in the cytosol. Thimet Oligopeptidase (reversible) (EC 3.4.24.15), no gene assigned.
- H2O + 5-Ht-Moduline → L-Leucyl-L-Serine + L-Alanyl-L-Leucine in the cytosol. RE2444 (EC 2.5.1.18), no gene assigned.
- L-Leucyl-L-Serine + L-Alanyl-L-Leucine → H2O + 5-Ht-Moduline in the cytosol. RE2444C (reversible) (EC 2.5.1.18), no gene assigned.
- 3-(Methylthio)Propionate → Methanethiol + Acrylate in the cytosol. RE3515 (EC 1.14.13.30), no gene assigned.
- Methanethiol + Acrylate → 3-(Methylthio)Propionate in the cytosol. RE3515C (reversible) (EC 1.14.13.30), no gene assigned.
- SAM + Band Membrane Protein (Universal, Erythrocyte --> 2.1,3,4.1) → H+ + SAH + Band Membrane Protein (Methylated, Universal, Erythrocyte -> 2.1,3,4.1) in the cytosol. Band Membrane Protein-Methyltransferase, no gene assigned.
- H+ + SAH + Band Membrane Protein (Methylated, Universal, Erythrocyte -> 2.1,3,4.1) → SAM + Band Membrane Protein (Universal, Erythrocyte --> 2.1,3,4.1) in the cytosol. Band Membrane Protein-Methyltransferase (reversible), no gene assigned.
- de-Fuc form of PA6 (wo peptide linkage) [cytosol] → de-Fuc form of PA6 (wo peptide linkage) [lysosome]. Transport of De-Fuc Form of Pa6, Lysosomal, no gene assigned.
- de-Fuc form of PA6 (wo peptide linkage) [lysosome] → de-Fuc form of PA6 (wo peptide linkage) [cytosol]. Transport of De-Fuc Form of Pa6, Lysosomal (reversible), no gene assigned.
- H+ [mitochondria] + NADP+ [mitochondria] + 2 reduced ferredoxin [mitochondria] + 5.4897e-06 prot_P22570 [extracellular] → NADPH [mitochondria] + 2 oxidized ferredoxin [mitochondria]. (No1), encoded by FDXR.
- NADPH [mitochondria] + 2 oxidized ferredoxin [mitochondria] + 5.4897e-06 prot_P22570 [extracellular] → H+ [mitochondria] + NADP+ [mitochondria] + 2 reduced ferredoxin [mitochondria]. (reversible) (No1), encoded by FDXR.
- 2 ferricytochrome B5 + NADH → pmet_r0023 in the cytosol. NADH:Ferricytochrome-B5 Oxidoreductase (arm), encoded by CYB5R3 or CYB5R1 or CYB5R2.
- 9.2593e-07 prot_P00387 [extracellular] + pmet_r0023 [cytosol] → 2 ferrocytochrome B5 [cytosol] + H+ [cytosol] + NAD+ [cytosol]. NADH:Ferricytochrome-B5 Oxidoreductase (No1), encoded by CYB5R3.
- 2 ferrocytochrome B5 + 2 H+ + O2 + palmitoyl-CoA → pmet_r0510 in the cytosol. Steroyl Coenzyme A, Hydrogen-Donor:Oxygen Oxidoreductase Polyunsaturated Fatty Acid Biosynthesis (arm), encoded by SCD or SCD5.
- 0.00079365 prot_O00767 [extracellular] + pmet_r0510 [cytosol] → 2 ferricytochrome B5 [cytosol] + 2 H2O [cytosol] + palmitoleoyl-CoA [cytosol]. Steroyl Coenzyme A, Hydrogen-Donor:Oxygen Oxidoreductase Polyunsaturated Fatty Acid Biosynthesis (No1), encoded by SCD.
- 0.00079365 prot_Q86SK9 [extracellular] + pmet_r0510 [cytosol] → 2 ferricytochrome B5 [cytosol] + 2 H2O [cytosol] + palmitoleoyl-CoA [cytosol]. Steroyl Coenzyme A, Hydrogen-Donor:Oxygen Oxidoreductase Polyunsaturated Fatty Acid Biosynthesis (No2), encoded by SCD5.
- 2 ferrocytochrome B5 + 2 H+ + O2 + stearoyl-CoA → pmet_r0511 in the cytosol. Steroyl Coenzyme A, Hydrogen-Donor:Oxygen Oxidoreductase Polyunsaturated Fatty Acid Biosynthesis (arm), encoded by SCD or SCD5.
- 0.00079365 prot_O00767 [extracellular] + pmet_r0511 [cytosol] → 2 ferricytochrome B5 [cytosol] + 2 H2O [cytosol] + oleoyl-CoA [cytosol]. Steroyl Coenzyme A, Hydrogen-Donor:Oxygen Oxidoreductase Polyunsaturated Fatty Acid Biosynthesis (No1), encoded by SCD.
- 0.00079365 prot_Q86SK9 [extracellular] + pmet_r0511 [cytosol] → 2 ferricytochrome B5 [cytosol] + 2 H2O [cytosol] + oleoyl-CoA [cytosol]. Steroyl Coenzyme A, Hydrogen-Donor:Oxygen Oxidoreductase Polyunsaturated Fatty Acid Biosynthesis (No2), encoded by SCD5.
- 9.2593e-07 prot_Q9UHQ9 [extracellular] + pmet_r0023 [cytosol] → 2 ferrocytochrome B5 [cytosol] + H+ [cytosol] + NAD+ [cytosol]. NADH:Ferricytochrome-B5 Oxidoreductase (No2), encoded by CYB5R1.
- 9.2593e-07 prot_Q6BCY4 [extracellular] + pmet_r0023 [cytosol] → 2 ferrocytochrome B5 [cytosol] + H+ [cytosol] + NAD+ [cytosol]. NADH:Ferricytochrome-B5 Oxidoreductase (No3), encoded by CYB5R2.
- 3 H2O + 6-[(1S,2R)-1,2-dihydroxy-3-triphosphooxypropyl]-7,8-dihydropterin + 2.8607e-07 prot_P05186 → dihydroneopterin + 2 H+ + 3 Pi in the extracellular. 2-Amino-4-Hydroxy-6- (Erythro-1, 2, 3-Trihydroxypropyl) Dihydropteridine Triphosphate Phosphohydrolase (Alkaline Optimum) (No1), encoded by ALPL.
- dihydroneopterin + 2 H+ + 3 Pi + 2.8607e-07 prot_P05186 → 3 H2O + 6-[(1S,2R)-1,2-dihydroxy-3-triphosphooxypropyl]-7,8-dihydropterin in the extracellular. 2-Amino-4-Hydroxy-6- (Erythro-1, 2, 3-Trihydroxypropyl) Dihydropteridine Triphosphate Phosphohydrolase (Alkaline Optimum) (reversible) (No1), encoded by ALPL.
- H2O + NAD+ + 3,4-dihydroxymandelaldehyde → pmet_r0752 in the mitochondria. 3, 4-Dihydroxymandelaldehyde:NAD+ Oxidoreductase Tyrosine Metabolism (arm), encoded by ALDH3B1 or ALDH3A1 or ALDH3B2 or ALDH1A3.
- 6.132e-06 prot_P43353 [extracellular] + pmet_r0752 [mitochondria] → 2 H+ [mitochondria] + NADH [mitochondria] + 3,4-dihydroxymandelate [mitochondria]. 3, 4-Dihydroxymandelaldehyde:NAD+ Oxidoreductase Tyrosine Metabolism (No1), encoded by ALDH3B1.
- 2 H+ + NADH + 3,4-dihydroxymandelate → pmet_r0752_REV in the mitochondria. 3, 4-Dihydroxymandelaldehyde:NAD+ Oxidoreductase Tyrosine Metabolism (reversible) (arm), encoded by ALDH3B1 or ALDH3A1 or ALDH3B2 or ALDH1A3.
- 5.2411e-06 prot_P43353 [extracellular] + pmet_r0752_REV [mitochondria] → H2O [mitochondria] + NAD+ [mitochondria] + 3,4-dihydroxymandelaldehyde [mitochondria]. 3, 4-Dihydroxymandelaldehyde:NAD+ Oxidoreductase Tyrosine Metabolism (reversible) (No1), encoded by ALDH3B1.
- H2O + NADP+ + 3,4-dihydroxymandelaldehyde → pmet_r0753 in the mitochondria. 3, 4-Dihydroxymandelaldehyde:NADP+ Oxidoreductase Tyrosine Metabolism (arm), encoded by ALDH3B1 or ALDH3A1 or ALDH3B2 or ALDH1A3.
- 7.1592e-06 prot_P43353 [extracellular] + pmet_r0753 [mitochondria] → 2 H+ [mitochondria] + NADPH [mitochondria] + 3,4-dihydroxymandelate [mitochondria]. 3, 4-Dihydroxymandelaldehyde:NADP+ Oxidoreductase Tyrosine Metabolism (No1), encoded by ALDH3B1.
- 7.1592e-06 prot_P30838 [extracellular] + pmet_r0753 [mitochondria] → 2 H+ [mitochondria] + NADPH [mitochondria] + 3,4-dihydroxymandelate [mitochondria]. 3, 4-Dihydroxymandelaldehyde:NADP+ Oxidoreductase Tyrosine Metabolism (No2), encoded by ALDH3A1.
- 7.1592e-06 prot_P48448 [extracellular] + pmet_r0753 [mitochondria] → 2 H+ [mitochondria] + NADPH [mitochondria] + 3,4-dihydroxymandelate [mitochondria]. 3, 4-Dihydroxymandelaldehyde:NADP+ Oxidoreductase Tyrosine Metabolism (No3), encoded by ALDH3B2.
- 7.1592e-06 prot_P47895 [extracellular] + pmet_r0753 [mitochondria] → 2 H+ [mitochondria] + NADPH [mitochondria] + 3,4-dihydroxymandelate [mitochondria]. 3, 4-Dihydroxymandelaldehyde:NADP+ Oxidoreductase Tyrosine Metabolism (No4), encoded by ALDH1A3.
- 5.2411e-06 prot_P30838 [extracellular] + pmet_r0752_REV [mitochondria] → H2O [mitochondria] + NAD+ [mitochondria] + 3,4-dihydroxymandelaldehyde [mitochondria]. 3, 4-Dihydroxymandelaldehyde:NAD+ Oxidoreductase Tyrosine Metabolism (reversible) (No2), encoded by ALDH3A1.
- 5.2411e-06 prot_P48448 [extracellular] + pmet_r0752_REV [mitochondria] → H2O [mitochondria] + NAD+ [mitochondria] + 3,4-dihydroxymandelaldehyde [mitochondria]. 3, 4-Dihydroxymandelaldehyde:NAD+ Oxidoreductase Tyrosine Metabolism (reversible) (No3), encoded by ALDH3B2.
- 5.2411e-06 prot_P47895 [extracellular] + pmet_r0752_REV [mitochondria] → H2O [mitochondria] + NAD+ [mitochondria] + 3,4-dihydroxymandelaldehyde [mitochondria]. 3, 4-Dihydroxymandelaldehyde:NAD+ Oxidoreductase Tyrosine Metabolism (reversible) (No4), encoded by ALDH1A3.
- 6.132e-06 prot_P30838 [extracellular] + pmet_r0752 [mitochondria] → 2 H+ [mitochondria] + NADH [mitochondria] + 3,4-dihydroxymandelate [mitochondria]. 3, 4-Dihydroxymandelaldehyde:NAD+ Oxidoreductase Tyrosine Metabolism (No2), encoded by ALDH3A1.
- 6.132e-06 prot_P48448 [extracellular] + pmet_r0752 [mitochondria] → 2 H+ [mitochondria] + NADH [mitochondria] + 3,4-dihydroxymandelate [mitochondria]. 3, 4-Dihydroxymandelaldehyde:NAD+ Oxidoreductase Tyrosine Metabolism (No3), encoded by ALDH3B2.
- 6.132e-06 prot_P47895 [extracellular] + pmet_r0752 [mitochondria] → 2 H+ [mitochondria] + NADH [mitochondria] + 3,4-dihydroxymandelate [mitochondria]. 3, 4-Dihydroxymandelaldehyde:NAD+ Oxidoreductase Tyrosine Metabolism (No4), encoded by ALDH1A3.
- H2O + NAD+ + 3-methoxy-4-hydroxyphenylacetaldehyde → pmet_r0754 in the mitochondria. 3-Methoxy-4-Hydroxyphenylacetaldehyde:NAD+ Oxidoreductase Tyrosine Metabolism (arm), encoded by ALDH3B1 or ALDH3A1 or ALDH3B2 or ALDH1A3.
- 6.132e-06 prot_P43353 [extracellular] + pmet_r0754 [mitochondria] → 2 H+ [mitochondria] + NADH [mitochondria] + homovanillate [mitochondria]. 3-Methoxy-4-Hydroxyphenylacetaldehyde:NAD+ Oxidoreductase Tyrosine Metabolism (No1), encoded by ALDH3B1.
- 2 H+ + NADH + homovanillate → pmet_r0754_REV in the mitochondria. 3-Methoxy-4-Hydroxyphenylacetaldehyde:NAD+ Oxidoreductase Tyrosine Metabolism (reversible) (arm), encoded by ALDH3B1 or ALDH3A1 or ALDH3B2 or ALDH1A3.
- 5.2411e-06 prot_P43353 [extracellular] + pmet_r0754_REV [mitochondria] → H2O [mitochondria] + NAD+ [mitochondria] + 3-methoxy-4-hydroxyphenylacetaldehyde [mitochondria]. 3-Methoxy-4-Hydroxyphenylacetaldehyde:NAD+ Oxidoreductase Tyrosine Metabolism (reversible) (No1), encoded by ALDH3B1.
- H2O + NADP+ + 3-methoxy-4-hydroxyphenylacetaldehyde → pmet_r0755 in the mitochondria. 3-Methoxy-4-Hydroxyphenylacetaldehyde:NADP+ Oxidoreductase Tyrosine Metabolism (arm), encoded by ALDH3B1 or ALDH3A1 or ALDH3B2 or ALDH1A3.
- 7.1592e-06 prot_P43353 [extracellular] + pmet_r0755 [mitochondria] → 2 H+ [mitochondria] + NADPH [mitochondria] + homovanillate [mitochondria]. 3-Methoxy-4-Hydroxyphenylacetaldehyde:NADP+ Oxidoreductase Tyrosine Metabolism (No1), encoded by ALDH3B1.
- 7.1592e-06 prot_P30838 [extracellular] + pmet_r0755 [mitochondria] → 2 H+ [mitochondria] + NADPH [mitochondria] + homovanillate [mitochondria]. 3-Methoxy-4-Hydroxyphenylacetaldehyde:NADP+ Oxidoreductase Tyrosine Metabolism (No2), encoded by ALDH3A1.
- 7.1592e-06 prot_P48448 [extracellular] + pmet_r0755 [mitochondria] → 2 H+ [mitochondria] + NADPH [mitochondria] + homovanillate [mitochondria]. 3-Methoxy-4-Hydroxyphenylacetaldehyde:NADP+ Oxidoreductase Tyrosine Metabolism (No3), encoded by ALDH3B2.
- 7.1592e-06 prot_P47895 [extracellular] + pmet_r0755 [mitochondria] → 2 H+ [mitochondria] + NADPH [mitochondria] + homovanillate [mitochondria]. 3-Methoxy-4-Hydroxyphenylacetaldehyde:NADP+ Oxidoreductase Tyrosine Metabolism (No4), encoded by ALDH1A3.
- 5.2411e-06 prot_P30838 [extracellular] + pmet_r0754_REV [mitochondria] → H2O [mitochondria] + NAD+ [mitochondria] + 3-methoxy-4-hydroxyphenylacetaldehyde [mitochondria]. 3-Methoxy-4-Hydroxyphenylacetaldehyde:NAD+ Oxidoreductase Tyrosine Metabolism (reversible) (No2), encoded by ALDH3A1.
- 5.2411e-06 prot_P48448 [extracellular] + pmet_r0754_REV [mitochondria] → H2O [mitochondria] + NAD+ [mitochondria] + 3-methoxy-4-hydroxyphenylacetaldehyde [mitochondria]. 3-Methoxy-4-Hydroxyphenylacetaldehyde:NAD+ Oxidoreductase Tyrosine Metabolism (reversible) (No3), encoded by ALDH3B2.
- 5.2411e-06 prot_P47895 [extracellular] + pmet_r0754_REV [mitochondria] → H2O [mitochondria] + NAD+ [mitochondria] + 3-methoxy-4-hydroxyphenylacetaldehyde [mitochondria]. 3-Methoxy-4-Hydroxyphenylacetaldehyde:NAD+ Oxidoreductase Tyrosine Metabolism (reversible) (No4), encoded by ALDH1A3.
- 6.132e-06 prot_P30838 [extracellular] + pmet_r0754 [mitochondria] → 2 H+ [mitochondria] + NADH [mitochondria] + homovanillate [mitochondria]. 3-Methoxy-4-Hydroxyphenylacetaldehyde:NAD+ Oxidoreductase Tyrosine Metabolism (No2), encoded by ALDH3A1.
- 6.132e-06 prot_P48448 [extracellular] + pmet_r0754 [mitochondria] → 2 H+ [mitochondria] + NADH [mitochondria] + homovanillate [mitochondria]. 3-Methoxy-4-Hydroxyphenylacetaldehyde:NAD+ Oxidoreductase Tyrosine Metabolism (No3), encoded by ALDH3B2.
- 6.132e-06 prot_P47895 [extracellular] + pmet_r0754 [mitochondria] → 2 H+ [mitochondria] + NADH [mitochondria] + homovanillate [mitochondria]. 3-Methoxy-4-Hydroxyphenylacetaldehyde:NAD+ Oxidoreductase Tyrosine Metabolism (No4), encoded by ALDH1A3.
- H2O + NAD+ + 3-methoxy-4-hydroxyphenylglycolaldehyde → pmet_r0756 in the mitochondria. 3-Methoxy-4-Hydroxyphenylglycolaldehyde:NAD+ Oxidoreductase Tyrosine Metabolism (arm), encoded by ALDH3B1 or ALDH3A1 or ALDH3B2 or ALDH1A3.
- 6.132e-06 prot_P43353 [extracellular] + pmet_r0756 [mitochondria] → 2 H+ [mitochondria] + NADH [mitochondria] + vanillylmandelate [mitochondria]. 3-Methoxy-4-Hydroxyphenylglycolaldehyde:NAD+ Oxidoreductase Tyrosine Metabolism (No1), encoded by ALDH3B1.
- 2 H+ + NADH + vanillylmandelate → pmet_r0756_REV in the mitochondria. 3-Methoxy-4-Hydroxyphenylglycolaldehyde:NAD+ Oxidoreductase Tyrosine Metabolism (reversible) (arm), encoded by ALDH3B1 or ALDH3A1 or ALDH3B2 or ALDH1A3.
- 5.2411e-06 prot_P43353 [extracellular] + pmet_r0756_REV [mitochondria] → H2O [mitochondria] + NAD+ [mitochondria] + 3-methoxy-4-hydroxyphenylglycolaldehyde [mitochondria]. 3-Methoxy-4-Hydroxyphenylglycolaldehyde:NAD+ Oxidoreductase Tyrosine Metabolism (reversible) (No1), encoded by ALDH3B1.
- H2O + NADP+ + 3-methoxy-4-hydroxyphenylglycolaldehyde → pmet_r0757 in the mitochondria. 3-Methoxy-4-Hydroxyphenylglycolaldehyde:NADP+ Oxidoreductase Tyrosine Metabolism (arm), encoded by ALDH3B1 or ALDH3A1 or ALDH3B2 or ALDH1A3.
- 7.1592e-06 prot_P43353 [extracellular] + pmet_r0757 [mitochondria] → 2 H+ [mitochondria] + NADPH [mitochondria] + vanillylmandelate [mitochondria]. 3-Methoxy-4-Hydroxyphenylglycolaldehyde:NADP+ Oxidoreductase Tyrosine Metabolism (No1), encoded by ALDH3B1.
- 7.1592e-06 prot_P30838 [extracellular] + pmet_r0757 [mitochondria] → 2 H+ [mitochondria] + NADPH [mitochondria] + vanillylmandelate [mitochondria]. 3-Methoxy-4-Hydroxyphenylglycolaldehyde:NADP+ Oxidoreductase Tyrosine Metabolism (No2), encoded by ALDH3A1.
- 7.1592e-06 prot_P48448 [extracellular] + pmet_r0757 [mitochondria] → 2 H+ [mitochondria] + NADPH [mitochondria] + vanillylmandelate [mitochondria]. 3-Methoxy-4-Hydroxyphenylglycolaldehyde:NADP+ Oxidoreductase Tyrosine Metabolism (No3), encoded by ALDH3B2.
- 7.1592e-06 prot_P47895 [extracellular] + pmet_r0757 [mitochondria] → 2 H+ [mitochondria] + NADPH [mitochondria] + vanillylmandelate [mitochondria]. 3-Methoxy-4-Hydroxyphenylglycolaldehyde:NADP+ Oxidoreductase Tyrosine Metabolism (No4), encoded by ALDH1A3.
- 5.2411e-06 prot_P30838 [extracellular] + pmet_r0756_REV [mitochondria] → H2O [mitochondria] + NAD+ [mitochondria] + 3-methoxy-4-hydroxyphenylglycolaldehyde [mitochondria]. 3-Methoxy-4-Hydroxyphenylglycolaldehyde:NAD+ Oxidoreductase Tyrosine Metabolism (reversible) (No2), encoded by ALDH3A1.
- 5.2411e-06 prot_P48448 [extracellular] + pmet_r0756_REV [mitochondria] → H2O [mitochondria] + NAD+ [mitochondria] + 3-methoxy-4-hydroxyphenylglycolaldehyde [mitochondria]. 3-Methoxy-4-Hydroxyphenylglycolaldehyde:NAD+ Oxidoreductase Tyrosine Metabolism (reversible) (No3), encoded by ALDH3B2.
- 5.2411e-06 prot_P47895 [extracellular] + pmet_r0756_REV [mitochondria] → H2O [mitochondria] + NAD+ [mitochondria] + 3-methoxy-4-hydroxyphenylglycolaldehyde [mitochondria]. 3-Methoxy-4-Hydroxyphenylglycolaldehyde:NAD+ Oxidoreductase Tyrosine Metabolism (reversible) (No4), encoded by ALDH1A3.
- 6.132e-06 prot_P30838 [extracellular] + pmet_r0756 [mitochondria] → 2 H+ [mitochondria] + NADH [mitochondria] + vanillylmandelate [mitochondria]. 3-Methoxy-4-Hydroxyphenylglycolaldehyde:NAD+ Oxidoreductase Tyrosine Metabolism (No2), encoded by ALDH3A1.
- 6.132e-06 prot_P48448 [extracellular] + pmet_r0756 [mitochondria] → 2 H+ [mitochondria] + NADH [mitochondria] + vanillylmandelate [mitochondria]. 3-Methoxy-4-Hydroxyphenylglycolaldehyde:NAD+ Oxidoreductase Tyrosine Metabolism (No3), encoded by ALDH3B2.
- 6.132e-06 prot_P47895 [extracellular] + pmet_r0756 [mitochondria] → 2 H+ [mitochondria] + NADH [mitochondria] + vanillylmandelate [mitochondria]. 3-Methoxy-4-Hydroxyphenylglycolaldehyde:NAD+ Oxidoreductase Tyrosine Metabolism (No4), encoded by ALDH1A3.
- 4 H+ + uroporphyrinogen I + 0.00087627 prot_P06132 → 4 CO2 + coproporphyrinogen I in the extracellular. Uroporphyrinogen I Carboxy-Lyase (No1), encoded by UROD.
- 4 CO2 + coproporphyrinogen I + 0.00087627 prot_P06132 → 4 H+ + uroporphyrinogen I in the extracellular. Uroporphyrinogen I Carboxy-Lyase (reversible) (No1), encoded by UROD.
- 3 H+ [endoplasmic reticulum] + NADP+ [endoplasmic reticulum] + 3-keto-4-methylzymosterol [endoplasmic reticulum] + 4.7893e-05 prot_P56937 [extracellular] → NADPH [endoplasmic reticulum] + 4alpha-methylzymosterol [endoplasmic reticulum]. Hydroxysteroid (17-Beta) Dehydrogenase 7 (No1), encoded by HSD17B7.
- NADPH [endoplasmic reticulum] + 4alpha-methylzymosterol [endoplasmic reticulum] + 0.00038052 prot_P56937 [extracellular] → 3 H+ [endoplasmic reticulum] + NADP+ [endoplasmic reticulum] + 3-keto-4-methylzymosterol [endoplasmic reticulum]. Hydroxysteroid (17-Beta) Dehydrogenase 7 (reversible) (No1), encoded by HSD17B7.
- dADP [mitochondria] + H2O [mitochondria] + mitooxidized thioredoxin [mitochondria] + 0.00095785 prot_Q7LG56 [extracellular] + 0.00095785 prot_P23921 [extracellular] + 0.00095785 prot_P31350 [extracellular] → ADP [mitochondria] + thioredoxin [mitochondria]. 2-Deoxyuridine 5-Diphosphate:Oxidized-Thioredoxin 2-Oxidoreductase (No1), encoded by RRM2B and RRM1 and RRM2.
- NADP+ + thioredoxin → pmet_r1433 in the mitochondria. NADPH:Oxidized-Thioredoxin Oxidoreductase (arm), encoded by TXNRD2 or TXNRD1.
- 5.9647e-06 prot_Q9NNW7 [extracellular] + pmet_r1433 [mitochondria] → H+ [mitochondria] + mitooxidized thioredoxin [mitochondria] + NADPH [mitochondria]. NADPH:Oxidized-Thioredoxin Oxidoreductase (No1), encoded by TXNRD2.
- dGDP [mitochondria] + H2O [mitochondria] + mitooxidized thioredoxin [mitochondria] + 0.00095785 prot_Q7LG56 [extracellular] + 0.00095785 prot_P23921 [extracellular] + 0.00095785 prot_P31350 [extracellular] → GDP [mitochondria] + thioredoxin [mitochondria]. 2-Deoxyuridine 5-Diphosphate:Oxidized-Thioredoxin 2-Oxidoreductase (No1), encoded by RRM2B and RRM1 and RRM2.
- 5.9647e-06 prot_Q16881 [extracellular] + pmet_r1433 [mitochondria] → H+ [mitochondria] + mitooxidized thioredoxin [mitochondria] + NADPH [mitochondria]. NADPH:Oxidized-Thioredoxin Oxidoreductase (No2), encoded by TXNRD1.
- H+ + H2O2 + thiocyanate + 4.5314e-05 prot_P22079 → H2O + hypothiocyanite in the extracellular. Dihydrolipoyl Dehydrogenase (No1), encoded by LPO.
- H2O + hypothiocyanite + 2.0425e-05 prot_P22079 → H+ + H2O2 + thiocyanate in the extracellular. Dihydrolipoyl Dehydrogenase (reversible) (No1), encoded by LPO.
- H+ + H2O2 + thiocyanate → pmet_RE0702L in the lysosome. Dihydrolipoyl Dehydrogenase (arm), encoded by MPO or PRDX6.
- 8.6806e-07 prot_P05164 [extracellular] + pmet_RE0702L [lysosome] → H2O [lysosome] + hypothiocyanite [lysosome]. Dihydrolipoyl Dehydrogenase (No1), encoded by MPO.
- H2O + hypothiocyanite → pmet_RE0702L_REV in the lysosome. Dihydrolipoyl Dehydrogenase (reversible) (arm), encoded by MPO or PRDX6.
- 8.6806e-07 prot_P05164 [extracellular] + pmet_RE0702L_REV [lysosome] → H+ [lysosome] + H2O2 [lysosome] + thiocyanate [lysosome]. Dihydrolipoyl Dehydrogenase (reversible) (No1), encoded by MPO.
- 1.3275e-08 prot_P30041 [extracellular] + pmet_RE0702L_REV [lysosome] → H+ [lysosome] + H2O2 [lysosome] + thiocyanate [lysosome]. Dihydrolipoyl Dehydrogenase (reversible) (No2), encoded by PRDX6.
- 2.9026e-07 prot_P30041 [extracellular] + pmet_RE0702L [lysosome] → H2O [lysosome] + hypothiocyanite [lysosome]. Dihydrolipoyl Dehydrogenase (No2), encoded by PRDX6.
- H+ + H2O2 + thiocyanate → pmet_RE0702M in the mitochondria. Dihydrolipoyl Dehydrogenase (arm), encoded by BCKDHB or DLD or BCKDHA.
- 2.9551e-05 prot_P21953 [extracellular] + pmet_RE0702M [mitochondria] → H2O [mitochondria] + hypothiocyanite [mitochondria]. Dihydrolipoyl Dehydrogenase (No1), encoded by BCKDHB.
- H2O + hypothiocyanite → pmet_RE0702M_REV in the mitochondria. Dihydrolipoyl Dehydrogenase (reversible) (arm), encoded by BCKDHB or DLD or BCKDHA.
- 2.9551e-05 prot_P21953 [extracellular] + pmet_RE0702M_REV [mitochondria] → H+ [mitochondria] + H2O2 [mitochondria] + thiocyanate [mitochondria]. Dihydrolipoyl Dehydrogenase (reversible) (No1), encoded by BCKDHB.
- 3.0899e-07 prot_P09622 [extracellular] + pmet_RE0702M_REV [mitochondria] → H+ [mitochondria] + H2O2 [mitochondria] + thiocyanate [mitochondria]. Dihydrolipoyl Dehydrogenase (reversible) (No2), encoded by DLD.
- 2.9551e-05 prot_P12694 [extracellular] + pmet_RE0702M_REV [mitochondria] → H+ [mitochondria] + H2O2 [mitochondria] + thiocyanate [mitochondria]. Dihydrolipoyl Dehydrogenase (reversible) (No3), encoded by BCKDHA.
- 3.0899e-07 prot_P09622 [extracellular] + pmet_RE0702M [mitochondria] → H2O [mitochondria] + hypothiocyanite [mitochondria]. Dihydrolipoyl Dehydrogenase (No2), encoded by DLD.
- 2.9551e-05 prot_P12694 [extracellular] + pmet_RE0702M [mitochondria] → H2O [mitochondria] + hypothiocyanite [mitochondria]. Dihydrolipoyl Dehydrogenase (No3), encoded by BCKDHA.
- H+ [nucleus] + H2O2 [nucleus] + thiocyanate [nucleus] + 8.6806e-07 prot_P05164 [extracellular] → H2O [nucleus] + hypothiocyanite [nucleus]. Dihydrolipoyl Dehydrogenase (No1), encoded by MPO.
- H2O [nucleus] + hypothiocyanite [nucleus] + 8.6806e-07 prot_P05164 [extracellular] → H+ [nucleus] + H2O2 [nucleus] + thiocyanate [nucleus]. Dihydrolipoyl Dehydrogenase (reversible) (No1), encoded by MPO.
- H2O + beta-casomorphin + 4.0611e-08 prot_Q9BYF1 → isoleucine + beta-casomorphin (1-6) in the extracellular. RE0936E (No1), encoded by ACE2.
- isoleucine + beta-casomorphin (1-6) + 4.0611e-08 prot_Q9BYF1 → H2O + beta-casomorphin in the extracellular. RE0936E (reversible) (No1), encoded by ACE2.
- isoleucine + neocasomorphin (1-5) + 4.0611e-08 prot_Q9BYF1 → H2O + neocasomorphin in the extracellular. RE0937E (reversible) (No1), encoded by ACE2.
- H2O + neocasomorphin + 4.0611e-08 prot_Q9BYF1 → isoleucine + neocasomorphin (1-5) in the extracellular. RE0937E (No1), encoded by ACE2.
- H2O + apelin-13 + 4.0611e-08 prot_Q9BYF1 → phenylalanine + apelin-(1-12) in the extracellular. RE0938E (No1), encoded by ACE2.
- phenylalanine + apelin-(1-12) + 4.0611e-08 prot_Q9BYF1 → H2O + apelin-13 in the extracellular. RE0938E (reversible) (No1), encoded by ACE2.
- leucine + phenylalanine + kinetensin 1-7 + 5.787e-07 prot_P23946 → 2 H2O + kinetensin in the extracellular. Chymase (reversible) (No1), encoded by CMA1.
- 2 H2O + kinetensin + 5.787e-07 prot_P23946 → leucine + phenylalanine + kinetensin 1-7 in the extracellular. Chymase (No1), encoded by CMA1.
- leucine + kinetensin 1-8 → pmet_RE2270E_REV in the extracellular. Carboxypeptidase A (reversible) (arm), encoded by CPA1 or CPA2 or CPA5 or CPA6.
- 3.6216e-07 prot_P15085 + pmet_RE2270E_REV → H2O + kinetensin in the extracellular. Carboxypeptidase A (reversible) (No1), encoded by CPA1.
- H2O + kinetensin → pmet_RE2270E in the extracellular. Carboxypeptidase A (arm), encoded by CPA1 or CPA2 or CPA5 or CPA6.
- 3.6216e-07 prot_P15085 + pmet_RE2270E → leucine + kinetensin 1-8 in the extracellular. Carboxypeptidase A (No1), encoded by CPA1.
- leucine + neuromedin N(1-4) → pmet_RE2273E_REV in the extracellular. Carboxypeptidase A (reversible) (arm), encoded by CPA1 or CPA2 or CPA5 or CPA6.
- 3.6216e-07 prot_P15085 + pmet_RE2273E_REV → H2O + neuromedin N in the extracellular. Carboxypeptidase A (reversible) (No1), encoded by CPA1.
- H2O + neuromedin N → pmet_RE2273E in the extracellular. Carboxypeptidase A (arm), encoded by CPA1 or CPA2 or CPA5 or CPA6.
- 3.6216e-07 prot_P15085 + pmet_RE2273E → leucine + neuromedin N(1-4) in the extracellular. Carboxypeptidase A (No1), encoded by CPA1.
- 3.0762e-06 prot_P48052 + pmet_RE2273E → leucine + neuromedin N(1-4) in the extracellular. Carboxypeptidase A (No2), encoded by CPA2.
- 4.0611e-08 prot_Q8WXQ8 + pmet_RE2273E → leucine + neuromedin N(1-4) in the extracellular. Carboxypeptidase A (No3), encoded by CPA5.
- 4.0611e-08 prot_Q8N4T0 + pmet_RE2273E → leucine + neuromedin N(1-4) in the extracellular. Carboxypeptidase A (No4), encoded by CPA6.
- 3.0762e-06 prot_P48052 + pmet_RE2273E_REV → H2O + neuromedin N in the extracellular. Carboxypeptidase A (reversible) (No2), encoded by CPA2.
- 4.0611e-08 prot_Q8WXQ8 + pmet_RE2273E_REV → H2O + neuromedin N in the extracellular. Carboxypeptidase A (reversible) (No3), encoded by CPA5.
- 4.0611e-08 prot_Q8N4T0 + pmet_RE2273E_REV → H2O + neuromedin N in the extracellular. Carboxypeptidase A (reversible) (No4), encoded by CPA6.
- 3.0762e-06 prot_P48052 + pmet_RE2270E → leucine + kinetensin 1-8 in the extracellular. Carboxypeptidase A (No2), encoded by CPA2.
- 4.0611e-08 prot_Q8WXQ8 + pmet_RE2270E → leucine + kinetensin 1-8 in the extracellular. Carboxypeptidase A (No3), encoded by CPA5.
- 4.0611e-08 prot_Q8N4T0 + pmet_RE2270E → leucine + kinetensin 1-8 in the extracellular. Carboxypeptidase A (No4), encoded by CPA6.
- 3.0762e-06 prot_P48052 + pmet_RE2270E_REV → H2O + kinetensin in the extracellular. Carboxypeptidase A (reversible) (No2), encoded by CPA2.
- 4.0611e-08 prot_Q8WXQ8 + pmet_RE2270E_REV → H2O + kinetensin in the extracellular. Carboxypeptidase A (reversible) (No3), encoded by CPA5.
- 4.0611e-08 prot_Q8N4T0 + pmet_RE2270E_REV → H2O + kinetensin in the extracellular. Carboxypeptidase A (reversible) (No4), encoded by CPA6.
- H2O [mitochondria] + neurotensin [mitochondria] + 5.5556e-05 prot_Q9BYT8 [extracellular] → neurotensin 1-10 [mitochondria] + neurotensin 11-13 [mitochondria]. Neurolysin (No1), encoded by NLN.
- neurotensin 1-10 [mitochondria] + neurotensin 11-13 [mitochondria] + 2.3343e-05 prot_Q9BYT8 [extracellular] → H2O [mitochondria] + neurotensin [mitochondria]. Neurolysin (reversible) (No1), encoded by NLN.
- H2O + 2,3-cyclic-UMP + 8.3333e-08 prot_P09543 → H+ + 3-UMP in the extracellular. 2',3'-Cyclic-Nucleotide 3'-Phosphodiesterase (No1), encoded by CNP.
- H+ + 3-UMP + 8.3333e-08 prot_P09543 → H2O + 2,3-cyclic-UMP in the extracellular. 2',3'-Cyclic-Nucleotide 3'-Phosphodiesterase (reversible) (No1), encoded by CNP.
- H2O [lysosome] + neuromedin B [lysosome] + 6.6677e-06 prot_O14773 [extracellular] → neuromedin B(1-3) [lysosome] + neuromedin B(4-10) [lysosome]. Tripeptidyl-Peptidase I (No1), encoded by TPP1.
- neuromedin B(1-3) [lysosome] + neuromedin B(4-10) [lysosome] + 6.6677e-06 prot_O14773 [extracellular] → H2O [lysosome] + neuromedin B [lysosome]. Tripeptidyl-Peptidase I (reversible) (No1), encoded by TPP1.
- H2O + N-acetyl-seryl-aspartyl-lysyl-proline → pmet_RE2445E in the extracellular. Peptidyl-Dipeptidase A (arm), encoded by ACE2 or ACE.
- 4.0611e-08 prot_Q9BYF1 + pmet_RE2445E → N-acetyl-seryl-aspartate + lysyl-proline in the extracellular. Peptidyl-Dipeptidase A (No1), encoded by ACE2.
- N-acetyl-seryl-aspartate + lysyl-proline → pmet_RE2445E_REV in the extracellular. Peptidyl-Dipeptidase A (reversible) (arm), encoded by ACE2 or ACE.
- 4.0611e-08 prot_Q9BYF1 + pmet_RE2445E_REV → H2O + N-acetyl-seryl-aspartyl-lysyl-proline in the extracellular. Peptidyl-Dipeptidase A (reversible) (No1), encoded by ACE2.
- 4.6764e-07 prot_P12821 + pmet_RE2445E_REV → H2O + N-acetyl-seryl-aspartyl-lysyl-proline in the extracellular. Peptidyl-Dipeptidase A (reversible) (No2), encoded by ACE.
- 4.6764e-07 prot_P12821 + pmet_RE2445E → N-acetyl-seryl-aspartate + lysyl-proline in the extracellular. Peptidyl-Dipeptidase A (No2), encoded by ACE.
- chloride + H+ + H2O2 + 4.5314e-05 prot_P22079 → H2O + hypochlorite in the extracellular. Peroxidase (No1), encoded by LPO.
- H+ + nitrite + hypochlorite + 2.0425e-05 prot_P22079 → H2O + nitryl-chloride in the extracellular. Peroxidase (No1), encoded by LPO.
- H2O + nitryl-chloride + 2.0425e-05 prot_P22079 → H+ + nitrite + hypochlorite in the extracellular. Peroxidase (reversible) (No1), encoded by LPO.
- H2O + hypochlorite + 2.0425e-05 prot_P22079 → chloride + H+ + H2O2 in the extracellular. Peroxidase (reversible) (No1), encoded by LPO.
- H+ + H2O2 + chloride → pmet_RE2513L in the lysosome. Peroxidase (arm), encoded by MPO or PRDX6.
- 8.6806e-07 prot_P05164 [extracellular] + pmet_RE2513L [lysosome] → H2O [lysosome] + hypochlorite [lysosome]. Peroxidase (No1), encoded by MPO.
- H+ + hypochlorite + nitrite → pmet_RE2514L in the lysosome. Peroxidase (arm), encoded by MPO or PRDX6.
- 0.00039683 prot_P05164 [extracellular] + pmet_RE2514L [lysosome] → H2O [lysosome] + nitryl-chloride [lysosome]. Peroxidase (No1), encoded by MPO.
- H2O + nitryl-chloride → pmet_RE2514L_REV in the lysosome. Peroxidase (reversible) (arm), encoded by MPO or PRDX6.
- 8.6806e-07 prot_P05164 [extracellular] + pmet_RE2514L_REV [lysosome] → H+ [lysosome] + hypochlorite [lysosome] + nitrite [lysosome]. Peroxidase (reversible) (No1), encoded by MPO.
- H2O + hypochlorite → pmet_RE2513L_REV in the lysosome. Peroxidase (reversible) (arm), encoded by MPO or PRDX6.
- 8.6806e-07 prot_P05164 [extracellular] + pmet_RE2513L_REV [lysosome] → H+ [lysosome] + H2O2 [lysosome] + chloride [lysosome]. Peroxidase (reversible) (No1), encoded by MPO.
- 1.3275e-08 prot_P30041 [extracellular] + pmet_RE2513L_REV [lysosome] → H+ [lysosome] + H2O2 [lysosome] + chloride [lysosome]. Peroxidase (reversible) (No2), encoded by PRDX6.
- 1.3275e-08 prot_P30041 [extracellular] + pmet_RE2514L_REV [lysosome] → H+ [lysosome] + hypochlorite [lysosome] + nitrite [lysosome]. Peroxidase (reversible) (No2), encoded by PRDX6.
- 1.3275e-08 prot_P30041 [extracellular] + pmet_RE2514L [lysosome] → H2O [lysosome] + nitryl-chloride [lysosome]. Peroxidase (No2), encoded by PRDX6.
- 2.9026e-07 prot_P30041 [extracellular] + pmet_RE2513L [lysosome] → H2O [lysosome] + hypochlorite [lysosome]. Peroxidase (No2), encoded by PRDX6.
- H+ [nucleus] + H2O2 [nucleus] + chloride [nucleus] + 8.6806e-07 prot_P05164 [extracellular] → H2O [nucleus] + hypochlorite [nucleus]. Peroxidase (No1), encoded by MPO.
- H+ [nucleus] + hypochlorite [nucleus] + nitrite [nucleus] + 0.00039683 prot_P05164 [extracellular] → H2O [nucleus] + nitryl-chloride [nucleus]. Peroxidase (No1), encoded by MPO.
- H2O [nucleus] + nitryl-chloride [nucleus] + 8.6806e-07 prot_P05164 [extracellular] → H+ [nucleus] + hypochlorite [nucleus] + nitrite [nucleus]. Peroxidase (reversible) (No1), encoded by MPO.
- H2O [nucleus] + hypochlorite [nucleus] + 8.6806e-07 prot_P05164 [extracellular] → H+ [nucleus] + H2O2 [nucleus] + chloride [nucleus]. Peroxidase (reversible) (No1), encoded by MPO.
- H2O + gamma-CEHC-glucuronide + 1.0064e-06 prot_Q9UEF7 → H+ + glucuronate + gamma-carboxyethyl-hydroxychroman in the extracellular. Beta-Glucuronidase (No1), encoded by KL.
- H+ + glucuronate + gamma-carboxyethyl-hydroxychroman + 1.0064e-06 prot_Q9UEF7 → H2O + gamma-CEHC-glucuronide in the extracellular. Beta-Glucuronidase (reversible) (No1), encoded by KL.
- H+ + glucuronate + 3-carboxy-alpha-chromanol + 1.0064e-06 prot_Q9UEF7 → H2O + alpha-CEHC-glucuronide in the extracellular. Beta-Glucuronidase (reversible) (No1), encoded by KL.
- H2O + alpha-CEHC-glucuronide + 1.0064e-06 prot_Q9UEF7 → H+ + glucuronate + 3-carboxy-alpha-chromanol in the extracellular. Beta-Glucuronidase (No1), encoded by KL.
- H2O [lysosome] + gamma-CEHC-glucuronide [lysosome] + 1.0064e-06 prot_P08236 [extracellular] → glucuronate [lysosome] + H+ [lysosome] + gamma-carboxyethyl-hydroxychroman [lysosome]. Beta-Glucuronidase (No1), encoded by GUSB.
- glucuronate [lysosome] + H+ [lysosome] + gamma-carboxyethyl-hydroxychroman [lysosome] + 1.0064e-06 prot_P08236 [extracellular] → H2O [lysosome] + gamma-CEHC-glucuronide [lysosome]. Beta-Glucuronidase (reversible) (No1), encoded by GUSB.
- glucuronate [lysosome] + H+ [lysosome] + 3-carboxy-alpha-chromanol [lysosome] + 1.0064e-06 prot_P08236 [extracellular] → H2O [lysosome] + alpha-CEHC-glucuronide [lysosome]. Beta-Glucuronidase (reversible) (No1), encoded by GUSB.
- H2O [lysosome] + alpha-CEHC-glucuronide [lysosome] + 1.0064e-06 prot_P08236 [extracellular] → glucuronate [lysosome] + H+ [lysosome] + 3-carboxy-alpha-chromanol [lysosome]. Beta-Glucuronidase (No1), encoded by GUSB.
Boundary reactions, extracellular, leaves the system: PI pool; 12(S)-HHT; 5-S-glutathionyl-L-dopa; 5-S-Cysteinylglycine Dopa; 5-S-cysteinyldopa; Galactosyl Glucosyl Ceramide; GA1; GM1alpha; GM2alpha; Ganglioside Gm1; N-Acetyl-Beta-D-Galactosaminyl-(1->4)-[Alpha-N-Acetylneuraminosyl-(2->3)]-Beta-D-Galactosyl-Beta-D-Glucosyl-(1<->1)-Ceramide Anion; GM1b; GD1b; GT1b; NADH.
Boundary reactions, extracellular, enters the system: PI pool; 12(S)-HHT; 5-S-glutathionyl-L-dopa; 5-S-Cysteinylglycine Dopa; 5-S-cysteinyldopa; Galactosyl Glucosyl Ceramide; GA1; GM1alpha; GM2alpha; Ganglioside Gm1; N-Acetyl-Beta-D-Galactosaminyl-(1->4)-[Alpha-N-Acetylneuraminosyl-(2->3)]-Beta-D-Galactosyl-Beta-D-Glucosyl-(1<->1)-Ceramide Anion; GM1b; GD1b; GT1b; NADH.

Subsystem: Miscellaneous